# Biosynthesis of secondary metabolites - Paracoccus liaowanqingii (part 3 of 3)
KEGG pathway plia01110
Organism: Paracoccus liaowanqingii (Prokaryotes > Bacteria > Alphaproteobacteria > Paracoccus)
Genes are placed on KEGG's reference pathway by orthology. The organism may not use every step.
Only part of this genome's gene assignments is listed here.

## Further reactions
- D-Fructose 1,6-bisphosphate <=> Glycerone phosphate + D-Glyceraldehyde 3-phosphate (R01068, EC 4.1.2.13). Catalysed by fructose-bisphosphate aldolase, class II: E4191_09950; fructose-bisphosphate aldolase, class I: E4191_05225.
- D-Glyceraldehyde 3-phosphate <=> Glycerone phosphate (R01015, EC 5.3.1.1). Catalysed by triosephosphate isomerase (TIM): E4191_10045.
- D-Glyceraldehyde 3-phosphate <=> 3-Phospho-D-glyceroyl phosphate. D-Glyceraldehyde 3-phosphate + Orthophosphate + NAD+ <=> 3-Phospho-D-glyceroyl phosphate + NADH + H+ (R01061, EC 1.2.1.12). Catalysed by glyceraldehyde 3-phosphate dehydrogenase (phosphorylating): gap (E4191_11270).
- D-Glyceraldehyde 3-phosphate + D-Fructose 6-phosphate <=> D-Erythrose 4-phosphate + D-Xylulose 5-phosphate. D-Fructose 6-phosphate + D-Glyceraldehyde 3-phosphate <=> D-Erythrose 4-phosphate + D-Xylulose 5-phosphate (R01067, EC 2.2.1.1). Catalysed by transketolase: E4191_04015, E4191_04020, tkt (E4191_08575), tkt (E4191_09975).
- D-Glyceraldehyde 3-phosphate + Sedoheptulose 7-phosphate <=> D-Xylulose 5-phosphate + D-Ribose 5-phosphate. Sedoheptulose 7-phosphate + D-Glyceraldehyde 3-phosphate <=> D-Ribose 5-phosphate + D-Xylulose 5-phosphate (R01641, EC 2.2.1.1). Catalysed by transketolase: E4191_04015, E4191_04020, tkt.
- D-Ribose 5-phosphate <=> 5-Phospho-alpha-D-ribose 1-diphosphate. ATP + D-Ribose 5-phosphate <=> AMP + 5-Phospho-alpha-D-ribose 1-diphosphate (R01049, EC 2.7.6.1). Catalysed by ribose-phosphate pyrophosphokinase: E4191_09390.
- D-Ribose 5-phosphate <=> D-Ribulose 5-phosphate (R01056, EC 5.3.1.6). Catalysed by ribose 5-phosphate isomerase A: rpiA (E4191_08935); ribose 5-phosphate isomerase B: rpiB (E4191_06150).
- D-Glyceraldehyde 3-phosphate + Sedoheptulose 7-phosphate <=> D-Erythrose 4-phosphate + D-Fructose 6-phosphate. Sedoheptulose 7-phosphate + D-Glyceraldehyde 3-phosphate <=> D-Erythrose 4-phosphate + D-Fructose 6-phosphate (R08575, EC 2.2.1.2). Catalysed by transaldolase: fsa (E4191_01760), tal (E4191_22970).
- D-Fructose 6-phosphate <=> D-Fructose 1,6-bisphosphate. D-Fructose 1,6-bisphosphate + H2O <=> D-Fructose 6-phosphate + Orthophosphate (R00762, EC 3.1.3.11). Catalysed by fructose-1,6-bisphosphatase I: E4191_00805, E4191_09955, E4191_11625; fructose-1,6-bisphosphatase II / sedoheptulose-1,7-bisphosphatase: glpX (E4191_13485).
- 2-Oxoadipate <=> Glutaryl-CoA. 2-Oxoadipate + CoA + NAD+ <=> Glutaryl-CoA + CO2 + NADH + H+ (R01933, EC 1.2.1.-). Catalysed by dihydrolipoyl dehydrogenase: lpdA, E4191_21750; 2-oxoglutarate dehydrogenase E2 component (dihydrolipoamide succinyltransferase): odhB.
- Glutaryl-CoA <=> Crotonoyl-CoA. Glutaryl-CoA + Electron-transferring flavoprotein <=> Crotonoyl-CoA + Reduced electron-transferring flavoprotein + CO2 (R02488, EC 1.3.8.6). Catalysed by glutaryl-CoA dehydrogenase: E4191_08885.
- N6-(L-1,3-Dicarboxypropyl)-L-lysine <=> L-Lysine. N6-(L-1,3-Dicarboxypropyl)-L-lysine + NAD+ + H2O <=> L-Lysine + 2-Oxoglutarate + NADH + H+ (R00715, EC 1.5.1.7). Catalysed by saccharopine dehydrogenase (NAD+, L-lysine forming): E4191_00265.
- Indole <=> L-Tryptophan. L-Serine + Indole <=> L-Tryptophan + H2O (R00674, EC 4.2.1.20). Catalysed by tryptophan synthase alpha chain: E4191_06690; tryptophan synthase beta chain: trpB.
- L-Arginine <=> Urea + L-Ornithine. L-Arginine + H2O <=> L-Ornithine + Urea (R00551, EC 3.5.3.1). Catalysed by arginase: rocF (E4191_13265).
- Agmatine <=> Putrescine. Agmatine + H2O <=> Putrescine + Urea (R01157, EC 3.5.3.11). Catalysed by agmatinase: speB (E4191_13785).
- Propanoyl-CoA <=> (S)-Methylmalonyl-CoA. ATP + Propanoyl-CoA + HCO3- <=> ADP + Orthophosphate + (S)-Methylmalonyl-CoA (R01859, EC 6.4.1.3). Catalysed by propionyl-CoA carboxylase alpha subunit: E4191_05280; propionyl-CoA carboxylase beta subunit: E4191_05300; acetyl-CoA/propionyl-CoA/long-chain acyl-CoA carboxylase, biotin carboxylase, biotin carboxyl carrier protein: E4191_21695.
- Prephenate <=> 3-(4-Hydroxyphenyl)pyruvate. Prephenate + NAD+ <=> 3-(4-Hydroxyphenyl)pyruvate + CO2 + NADH + H+ (R01728, EC 1.3.1.12). Catalysed by cyclohexadieny/prephenate dehydrogenase: E4191_11220.
- Isocitrate <=> Oxalosuccinate. Isocitrate + NADP+ <=> Oxalosuccinate + NADPH + H+ (R01899, EC 1.1.1.42). Catalysed by isocitrate dehydrogenase: E4191_02955, E4191_10415.
- Oxalosuccinate <=> 2-Oxoglutarate. Oxalosuccinate <=> 2-Oxoglutarate + CO2 (R00268, EC 1.1.1.42). Catalysed by isocitrate dehydrogenase: E4191_02955, E4191_10415.
- (S)-Malate <=> Fumarate. (S)-Malate <=> Fumarate + H2O (R01082, EC 4.2.1.2). Catalysed by fumarate hydratase, class II: fumC (E4191_11860).
- alpha-D-Glucose 6-phosphate <=> beta-D-Glucose 6-phosphate (R02739, EC 5.3.1.9). Catalysed by glucose-6-phosphate isomerase: E4191_08610.
- beta-D-Glucose 6-phosphate <=> D-Glucono-1,5-lactone 6-phosphate. beta-D-Glucose 6-phosphate + NADP+ <=> D-Glucono-1,5-lactone 6-phosphate + NADPH + H+ (R02736, EC 1.1.1.363, 1.1.1.49). Catalysed by glucose-6-phosphate 1-dehydrogenase: zwf (E4191_08620).
- D-Glucono-1,5-lactone 6-phosphate <=> 6-Phospho-D-gluconate. D-Glucono-1,5-lactone 6-phosphate + H2O <=> 6-Phospho-D-gluconate (R02035, EC 3.1.1.31). Catalysed by 6-phosphogluconolactonase: pgl (E4191_08615).
- 6-Phospho-D-gluconate <=> D-Ribulose 5-phosphate. 6-Phospho-D-gluconate + NADP+ <=> D-Ribulose 5-phosphate + CO2 + NADPH + H+ (R01528, EC 1.1.1.44). Catalysed by 6-phosphogluconate dehydrogenase: gndA (E4191_09010).
- 6-Phospho-D-gluconate <=> D-Ribulose 5-phosphate. 6-Phospho-D-gluconate + NAD+ <=> D-Ribulose 5-phosphate + CO2 + NADH + H+ (R10221, EC 1.1.1.343). Catalysed by 6-phosphogluconate dehydrogenase: gndA.
- beta-D-Glucose 6-phosphate <=> D-Glucono-1,5-lactone 6-phosphate. beta-D-Glucose 6-phosphate + NAD+ <=> D-Glucono-1,5-lactone 6-phosphate + NADH + H+ (R10907, EC 1.1.1.363). Catalysed by glucose-6-phosphate 1-dehydrogenase: zwf.
- alpha-D-Glucose 6-phosphate <=> beta-D-Fructose 6-phosphate (R02740, EC 5.3.1.9). Catalysed by glucose-6-phosphate isomerase: E4191_08610.
- alpha-D-Glucose 6-phosphate <=> D-Fructose 6-phosphate (R13199, EC 5.3.1.9). Catalysed by glucose-6-phosphate isomerase: E4191_08610.
- D-Glucose 6-phosphate <=> D-Glucose. ATP + D-Glucose <=> ADP + D-Glucose 6-phosphate (R00299, EC 2.7.1.2). Catalysed by glucokinase: E4191_15090.
- D-Gluconic acid <=> 6-Phospho-D-gluconate. ATP + D-Gluconic acid <=> ADP + 6-Phospho-D-gluconate (R01737, EC 2.7.1.12). Catalysed by gluconokinase: E4191_06075, E4191_06270, E4191_19465, E4191_23400.
- D-Glucose <=> D-Glucono-1,5-lactone. D-Glucose + Ubiquinone <=> D-Glucono-1,5-lactone + Ubiquinol (R06620, EC 1.1.5.2). Catalysed by quinoprotein glucose dehydrogenase: E4191_00745.
- D-Glucose 6-phosphate <=> D-Fructose 6-phosphate (R00771, EC 5.3.1.9). Catalysed by glucose-6-phosphate isomerase: E4191_08610.
- 1D-myo-Inositol 3-phosphate <=> myo-Inositol. 1D-myo-Inositol 3-phosphate + H2O <=> myo-Inositol + Orthophosphate (R01187, EC 3.1.3.25). Catalysed by myo-inositol-1(or 4)-monophosphatase: E4191_08845, E4191_10715, E4191_13890, E4191_15020.
- myo-Inositol <=> 2,4,6/3,5-Pentahydroxycyclohexanone. myo-Inositol + NAD+ <=> 2,4,6/3,5-Pentahydroxycyclohexanone + NADH + H+ (R01183, EC 1.1.1.18). Catalysed by myo-inositol 2-dehydrogenase / D-chiro-inositol 1-dehydrogenase: E4191_14025, E4191_23505.
- Starch <=> D-Glucose 1-phosphate. Starch + Orthophosphate <=> Amylose + D-Glucose 1-phosphate (R02111, EC 2.4.1.1). Catalysed by glycogen phosphorylase: E4191_01025; 4-alpha-glucanotransferase: malQ (E4191_17705).
- Starch <=> Maltose + Dextrin. Starch <=> Dextrin + Maltose (R02112, EC 3.2.1.1). Catalysed by maltose alpha-D-glucosyltransferase / alpha-amylase: treS (E4191_17695).
- Maltodextrin <=> Maltose. Maltodextrin + H2O <=> Maltose (R11262, EC 3.2.1.1). Catalysed by maltose alpha-D-glucosyltransferase / alpha-amylase: treS.
- L-Homoserine <=> O-Succinyl-L-homoserine. Succinyl-CoA + L-Homoserine <=> CoA + O-Succinyl-L-homoserine (R01777, EC 2.3.1.46). Catalysed by homoserine O-succinyltransferase/O-acetyltransferase: E4191_04890.
- Succinate <=> Succinyl-CoA. ATP + Succinate + CoA <=> ADP + Orthophosphate + Succinyl-CoA (R00405, EC 6.2.1.5). Catalysed by succinyl-CoA synthetase alpha subunit: sucD (E4191_08495); succinyl-CoA synthetase beta subunit: sucC (E4191_08490).
- Succinate <=> Fumarate. Quinone + Succinate <=> Hydroquinone + Fumarate (R02164, EC 1.3.5.1). Catalysed by succinate dehydrogenase flavoprotein subunit: E4191_08445; succinate dehydrogenase iron-sulfur subunit: E4191_08425; succinate dehydrogenase cytochrome b subunit: sdhC (E4191_08455).
- L-Threonine <=> Glycine. L-Threonine <=> Glycine + Acetaldehyde (R00751, EC 4.1.2.48). Catalysed by threonine aldolase: E4191_05395.
- L-Threonine <=> 2-Oxobutanoate. L-Threonine <=> 2-Oxobutanoate + Ammonia (R00996, EC 4.3.1.19). Catalysed by threonine dehydratase: ilvA, eutB.
- (3R,2'S)-Myxol 2'-alpha-L-fucoside <=> (3S,2'S)-4-Ketomyxol 2'-alpha-L-fucoside. (3R,2'S)-Myxol 2'-alpha-L-fucoside + 2 Reduced acceptor + 2 Oxygen <=> (3S,2'S)-4-Ketomyxol 2'-alpha-L-fucoside + 2 Acceptor + 3 H2O (R07557, EC 1.14.99.64). Catalysed by beta-carotene/zeaxanthin 4-ketolase: E4191_05660.
- Links Echinenone and 3'-Hydroxyechinenone. Echinenone + 2 Reduced ferredoxin + H+ + Oxygen <=> 3'-Hydroxyechinenone + 2 Oxidized ferredoxin + H2O (R07561, EC 1.14.15.24). Catalysed by beta-carotene 3-hydroxylase: E4191_05655.
- Links 3'-Hydroxyechinenone and Phoenicoxanthin. 3'-Hydroxyechinenone + 2 Reduced acceptor + 2 Oxygen <=> Phoenicoxanthin + 2 Acceptor + 3 H2O (R07566, EC 1.14.99.64). Catalysed by beta-carotene/zeaxanthin 4-ketolase: E4191_05660.
- Links 3'-Hydroxyechinenone and Adonixanthin. 3'-Hydroxyechinenone + 2 Reduced ferredoxin + H+ + Oxygen <=> Adonixanthin + 2 Oxidized ferredoxin + H2O (R07569, EC 1.14.15.24). Catalysed by beta-carotene 3-hydroxylase: E4191_05655.
- Adonixanthin <=> Astaxanthin. Adonixanthin + 2 Reduced acceptor + 2 Oxygen <=> Astaxanthin + 2 Acceptor + 3 H2O (R07573, EC 1.14.99.64). Catalysed by beta-carotene/zeaxanthin 4-ketolase: E4191_05660.
- Echinenone <=> 3-Hydroxyechinenone. Echinenone + 2 Reduced ferredoxin + H+ + Oxygen <=> 3-Hydroxyechinenone + 2 Oxidized ferredoxin + H2O (R07562, EC 1.14.15.24). Catalysed by beta-carotene 3-hydroxylase: E4191_05655.
- 3-Hydroxyechinenone <=> Phoenicoxanthin. 3-Hydroxyechinenone + 2 Reduced acceptor + 2 Oxygen <=> Phoenicoxanthin + 2 Acceptor + 3 H2O (R07567, EC 1.14.99.63). Catalysed by beta-carotene/zeaxanthin 4-ketolase: E4191_05660.
- 3-Hydroxyechinenone <=> Adonixanthin. 3-Hydroxyechinenone + 2 Reduced ferredoxin + H+ + Oxygen <=> Adonixanthin + 2 Oxidized ferredoxin + H2O (R07570, EC 1.14.15.24). Catalysed by beta-carotene 3-hydroxylase: E4191_05655.
- Zeaxanthin <=> Adonixanthin. Zeaxanthin + 2 Reduced acceptor + 2 Oxygen <=> Adonixanthin + 2 Acceptor + 3 H2O (R07571, EC 1.14.99.64). Catalysed by beta-carotene/zeaxanthin 4-ketolase: E4191_05660.
- Zeaxanthin <=> Zeaxanthin diglucoside. Zeaxanthin + 2 UDP-glucose <=> Zeaxanthin diglucoside + 2 UDP (R07574, EC 2.4.1.276). Catalysed by zeaxanthin glucosyltransferase: E4191_20975.
- Links beta-Cryptoxanthin and 3'-Hydroxyechinenone. beta-Cryptoxanthin + 2 Reduced acceptor + 2 Oxygen <=> 3'-Hydroxyechinenone + 2 Acceptor + 3 H2O (R07564, EC 1.14.99.63). Catalysed by beta-carotene/zeaxanthin 4-ketolase: E4191_05660.
- beta-Cryptoxanthin <=> 3-Hydroxyechinenone. beta-Cryptoxanthin + 2 Reduced acceptor + 2 Oxygen <=> 3-Hydroxyechinenone + 2 Acceptor + 3 H2O (R07565, EC 1.14.99.64). Catalysed by beta-carotene/zeaxanthin 4-ketolase: E4191_05660.
- Penicillin <=> 6-Aminopenicillanate. Penicillin + H2O <=> Carboxylate + 6-Aminopenicillanate (R02170, EC 3.5.1.11). Catalysed by penicillin G amidase: E4191_11890.
- Penicillin <=> Penicilloic acid. Penicillin + H2O <=> Penicilloic acid (R06363, EC 3.5.2.6). Catalysed by beta-lactamase class A: bla (E4191_17110).
- Fe-coproporphyrin III <=> Coproporphyrin III. Fe-coproporphyrin III + 2 H+ <=> Coproporphyrin III + Fe2+ (R11329, EC 4.99.1.9). Catalysed by protoporphyrin/coproporphyrin ferrochelatase: E4191_02220.
- Aminofructose 6-phosphate <=> Iminoerythrose 4-phosphate. Aminofructose 6-phosphate + D-Ribose 5-phosphate <=> Iminoerythrose 4-phosphate + Sedoheptulose 7-phosphate (R06590, EC 2.2.1.1). Catalysed by transketolase: E4191_04015, E4191_04020, tkt.
- AMP <=> ADP. ATP + AMP <=> 2 ADP (R00127, EC 2.7.4.3). Catalysed by adenylate kinase: E4191_12995.
- IMP <=> 1-(5'-Phosphoribosyl)-5-formamido-4-imidazolecarboxamide. IMP + H2O <=> 1-(5'-Phosphoribosyl)-5-formamido-4-imidazolecarboxamide (R01127, EC 3.5.4.10). Catalysed by phosphoribosylaminoimidazolecarboxamide formyltransferase / IMP cyclohydrolase: purH (E4191_00305).
- Xanthosine 5'-phosphate <=> Xanthine. Xanthosine 5'-phosphate + Diphosphate <=> Xanthine + 5-Phospho-alpha-D-ribose 1-diphosphate (R02142, EC 2.4.2.22). Catalysed by xanthine phosphoribosyltransferase: E4191_06955.
- Xanthosine 5'-phosphate <=> Xanthosine. Xanthosine 5'-phosphate + H2O <=> Xanthosine + Orthophosphate (R02719, EC 3.1.3.5). Catalysed by 5'/3'-nucleotidase: surE (E4191_12770); 5'-nucleotidase / UDP-sugar diphosphatase: E4191_06605.
- Xanthosine <=> Xanthine. Xanthosine + Orthophosphate <=> Xanthine + alpha-D-Ribose 1-phosphate (R02297, EC 2.4.2.1). Catalysed by purine-nucleoside phosphorylase: E4191_02590.
- L-Asparagine <=> L-Aspartate. L-Asparagine + H2O <=> L-Aspartate + Ammonia (R00485, EC 3.5.1.1). Catalysed by L-asparaginase: E4191_00960, E4191_03545.
- Sulfate <=> Adenylyl sulfate. ATP + Sulfate <=> Diphosphate + Adenylyl sulfate (R00529, EC 2.7.7.4). Catalysed by sulfate adenylyltransferase: E4191_07220.
- N-Acetylornithine <=> L-Ornithine. N-Acetylornithine + H2O <=> Acetate + L-Ornithine (R00669, EC 3.5.1.16). Catalysed by acetylornithine deacetylase: E4191_16955, argE (E4191_22205).
- Ethanol <=> Acetaldehyde. Ethanol + NAD+ <=> Acetaldehyde + NADH + H+ (R00754, EC 1.1.1.1). Catalysed by S-(hydroxymethyl)glutathione dehydrogenase / alcohol dehydrogenase: E4191_14880.
- 5-Phosphoribosylamine <=> 5-Phospho-alpha-D-ribose 1-diphosphate. 5-Phosphoribosylamine + Diphosphate + L-Glutamate <=> L-Glutamine + 5-Phospho-alpha-D-ribose 1-diphosphate + H2O (R01072, EC 2.4.2.14). Catalysed by amidophosphoribosyltransferase: E4191_07265.
- L-Leucine <=> 4-Methyl-2-oxopentanoate. L-Leucine + H2O + NAD+ <=> 4-Methyl-2-oxopentanoate + Ammonia + NADH + H+ (R01088, EC 1.4.1.9). Catalysed by leucine dehydrogenase: E4191_08545.
- L-Leucine <=> 4-Methyl-2-oxopentanoate. L-Leucine + 2-Oxoglutarate <=> 4-Methyl-2-oxopentanoate + L-Glutamate (R01090, EC 2.6.1.42). Catalysed by branched-chain amino acid aminotransferase: E4191_06350, E4191_14275, E4191_15355.
- alpha-D-Glucose <=> beta-D-Glucose (R01602, EC 5.1.3.3). Catalysed by aldose 1-epimerase: E4191_18465.
- beta-D-Glucose <=> beta-D-Glucose 6-phosphate. ATP + beta-D-Glucose <=> ADP + beta-D-Glucose 6-phosphate (R01600, EC 2.7.1.2). Catalysed by glucokinase: E4191_15090.
- Apo-[acyl-carrier protein] <=> Acyl-carrier protein. CoA + Apo-[acyl-carrier protein] <=> Adenosine 3',5'-bisphosphate + Acyl-carrier protein (R01625, EC 2.7.8.7). Catalysed by holo-[acyl-carrier protein] synthase: E4191_01915.
- alpha-D-Glucose <=> alpha-D-Glucose 6-phosphate. ATP + alpha-D-Glucose <=> ADP + alpha-D-Glucose 6-phosphate (R01786, EC 2.7.1.2). Catalysed by glucokinase: E4191_15090.
- (S)-3-Hydroxybutanoyl-CoA <=> Acetoacetyl-CoA. (S)-3-Hydroxybutanoyl-CoA + NAD+ <=> Acetoacetyl-CoA + NADH + H+ (R01975, EC 1.1.1.35). Catalysed by 3-hydroxyacyl-CoA dehydrogenase / enoyl-CoA hydratase / 3-hydroxybutyryl-CoA epimerase: E4191_12540.
- N-Acetylornithine <=> N-Acetyl-L-glutamate 5-semialdehyde. N-Acetylornithine + 2-Oxoglutarate <=> N-Acetyl-L-glutamate 5-semialdehyde + L-Glutamate (R02283, EC 2.6.1.11). Catalysed by acetylornithine/N-succinyldiaminopimelate aminotransferase: E4191_13235.
- Prunasin <=> Mandelonitrile. Prunasin + H2O <=> Mandelonitrile + D-Glucose (R02558, EC 3.2.1.21). Catalysed by beta-glucosidase: E4191_09145.
- (R,R)-Butane-2,3-diol <=> (R)-Acetoin. (R,R)-Butane-2,3-diol + NAD+ <=> (R)-Acetoin + NADH + H+ (R02946, EC 1.1.1.4). Catalysed by meso-butanediol dehydrogenase / (S,S)-butanediol dehydrogenase / diacetyl reductase: E4191_03920.
- Prunasin <=> Amygdalin. Prunasin + D-Glucose <=> Amygdalin + H2O (R02985, EC 3.2.1.21). Catalysed by beta-glucosidase: E4191_09145.
- (S)-3-Hydroxybutanoyl-CoA <=> Crotonoyl-CoA. (S)-3-Hydroxybutanoyl-CoA <=> Crotonoyl-CoA + H2O (R03026, EC 4.2.1.150, 4.2.1.17). Catalysed by short-chain-enoyl-CoA hydratase: E4191_15820; 3-hydroxyacyl-CoA dehydrogenase / enoyl-CoA hydratase / 3-hydroxybutyryl-CoA epimerase: E4191_12540.
- (S,S)-Butane-2,3-diol <=> (S)-Acetoin. (S,S)-Butane-2,3-diol + NAD+ <=> (S)-Acetoin + NADH + H+ (R03707, EC 1.1.1.76). Catalysed by meso-butanediol dehydrogenase / (S,S)-butanediol dehydrogenase / diacetyl reductase: E4191_03920; meso-butanediol dehydrogenase / (S,S)-butanediol dehydrogenase / diacetyl reductase: E4191_19950.
- 5-Phosphoribosylamine <=> 5'-Phosphoribosylglycinamide. ATP + 5-Phosphoribosylamine + Glycine <=> ADP + Orthophosphate + 5'-Phosphoribosylglycinamide (R04144, EC 6.3.4.13). Catalysed by phosphoribosylamine---glycine ligase: purD (E4191_09385).
- 5'-Phosphoribosylglycinamide <=> 5'-Phosphoribosyl-N-formylglycinamide. 10-Formyltetrahydrofolate + 5'-Phosphoribosylglycinamide <=> Tetrahydrofolate + 5'-Phosphoribosyl-N-formylglycinamide (R04325, EC 2.1.2.2). Catalysed by phosphoribosylglycinamide formyltransferase 1: E4191_04130.
- 5'-Phosphoribosyl-N-formylglycinamide <=> 2-(Formamido)-N1-(5'-phosphoribosyl)acetamidine. ATP + 5'-Phosphoribosyl-N-formylglycinamide + L-Glutamine + H2O <=> ADP + Orthophosphate + 2-(Formamido)-N1-(5'-phosphoribosyl)acetamidine + L-Glutamate (R04463, EC 6.3.5.3). Catalysed by phosphoribosylformylglycinamidine synthase subunit PurS: purS (E4191_11825); phosphoribosylformylglycinamidine synthase subunit PurQ / glutaminase: purQ; phosphoribosylformylglycinamidine synthase subunit PurL: purL (E4191_05415).
- 2-(Formamido)-N1-(5'-phosphoribosyl)acetamidine <=> Aminoimidazole ribotide. ATP + 2-(Formamido)-N1-(5'-phosphoribosyl)acetamidine <=> ADP + Orthophosphate + Aminoimidazole ribotide (R04208, EC 6.3.3.1). Catalysed by phosphoribosylformylglycinamidine cyclo-ligase: E4191_04125.
- Aminoimidazole ribotide <=> 5-Carboxyamino-1-(5-phospho-D-ribosyl)imidazole. ATP + Aminoimidazole ribotide + HCO3- <=> ADP + Orthophosphate + 5-Carboxyamino-1-(5-phospho-D-ribosyl)imidazole (R07404, EC 6.3.4.18). Catalysed by 5-(carboxyamino)imidazole ribonucleotide synthase: E4191_07255.
- 5-Carboxyamino-1-(5-phospho-D-ribosyl)imidazole <=> 1-(5-Phospho-D-ribosyl)-5-amino-4-imidazolecarboxylate (R07405, EC 5.4.99.18). Catalysed by 5-(carboxyamino)imidazole ribonucleotide mutase: purE (E4191_07250).
- 1-(5-Phospho-D-ribosyl)-5-amino-4-imidazolecarboxylate <=> 1-(5'-Phosphoribosyl)-5-amino-4-(N-succinocarboxamide)-imidazole. ATP + 1-(5-Phospho-D-ribosyl)-5-amino-4-imidazolecarboxylate + L-Aspartate <=> ADP + Orthophosphate + 1-(5'-Phosphoribosyl)-5-amino-4-(N-succinocarboxamide)-imidazole (R04591, EC 6.3.2.6). Catalysed by phosphoribosylaminoimidazole-succinocarboxamide synthase: E4191_11830.
- 1-(5'-Phosphoribosyl)-5-amino-4-(N-succinocarboxamide)-imidazole <=> 1-(5'-Phosphoribosyl)-5-amino-4-imidazolecarboxamide. 1-(5'-Phosphoribosyl)-5-amino-4-(N-succinocarboxamide)-imidazole <=> Fumarate + 1-(5'-Phosphoribosyl)-5-amino-4-imidazolecarboxamide (R04559, EC 4.3.2.2). Catalysed by adenylosuccinate lyase: E4191_11260.
- 1-(5'-Phosphoribosyl)-5-amino-4-imidazolecarboxamide <=> 1-(5'-Phosphoribosyl)-5-formamido-4-imidazolecarboxamide. 10-Formyltetrahydrofolate + 1-(5'-Phosphoribosyl)-5-amino-4-imidazolecarboxamide <=> Tetrahydrofolate + 1-(5'-Phosphoribosyl)-5-formamido-4-imidazolecarboxamide (R04560, EC 2.1.2.3). Catalysed by phosphoribosylaminoimidazolecarboxamide formyltransferase / IMP cyclohydrolase: purH.
- (2S,3S)-3-Hydroxy-2-methylbutanoyl-CoA <=> 2-Methylacetoacetyl-CoA. (2S,3S)-3-Hydroxy-2-methylbutanoyl-CoA + NAD+ <=> 2-Methylacetoacetyl-CoA + NADH + H+ (R04203, EC 1.1.1.35). Catalysed by 3-hydroxyacyl-CoA dehydrogenase / enoyl-CoA hydratase / 3-hydroxybutyryl-CoA epimerase: E4191_12540.
- (2S,3S)-3-Hydroxy-2-methylbutanoyl-CoA <=> 2-Methylbut-2-enoyl-CoA. (2S,3S)-3-Hydroxy-2-methylbutanoyl-CoA <=> 2-Methylbut-2-enoyl-CoA + H2O (R04204, EC 4.2.1.17). Catalysed by 3-hydroxyacyl-CoA dehydrogenase / enoyl-CoA hydratase / 3-hydroxybutyryl-CoA epimerase: E4191_12540.
- 2-Octaprenyl-6-methoxy-1,4-benzoquinone <=> 2-Octaprenyl-3-methyl-6-methoxy-1,4-benzoquinone. 2-Octaprenyl-6-methoxy-1,4-benzoquinone + S-Adenosyl-L-methionine <=> 2-Octaprenyl-3-methyl-6-methoxy-1,4-benzoquinone + S-Adenosyl-L-homocysteine (R04990). Catalysed by demethylmenaquinone methyltransferase / 2-methoxy-6-polyprenyl-1,4-benzoquinol methylase: ubiE.
- 2-Octaprenyl-3-methyl-5-hydroxy-6-methoxy-1,4-benzoquinone <=> Ubiquinone-8. 2-Octaprenyl-3-methyl-5-hydroxy-6-methoxy-1,4-benzoquinone + S-Adenosyl-L-methionine <=> Ubiquinone-8 + S-Adenosyl-L-homocysteine (R05614, EC 2.1.1.64). Catalysed by 2-polyprenyl-6-hydroxyphenyl methylase / 3-demethylubiquinone-9 3-methyltransferase: ubiG.
- meso-2,3-Butanediol <=> (R)-Acetoin. meso-2,3-Butanediol + NAD+ <=> (R)-Acetoin + NADH + H+ (R10505, EC 1.1.1.-). Catalysed by meso-butanediol dehydrogenase / (S,S)-butanediol dehydrogenase / diacetyl reductase: E4191_03920; meso-butanediol dehydrogenase / (S,S)-butanediol dehydrogenase / diacetyl reductase: E4191_19950.
- Very-long-chain acyl-CoA <=> Very-long-chain alpha-carboxyacyl-CoA. ATP + Very-long-chain acyl-CoA + HCO3- <=> ADP + Orthophosphate + Very-long-chain alpha-carboxyacyl-CoA (R13256, EC 6.4.1.-). Catalysed by acetyl-CoA/propionyl-CoA/long-chain acyl-CoA carboxylase, biotin carboxylase, biotin carboxyl carrier protein: E4191_21695.
- UDP-glucose <=> D-Glucose 1-phosphate. UTP + D-Glucose 1-phosphate <=> Diphosphate + UDP-glucose (R00289, EC 2.7.7.9). Catalysed by UTP--glucose-1-phosphate uridylyltransferase: E4191_14740.
- UDP-glucose <=> Amylose. UDP-glucose + Amylose <=> UDP + Amylose (R00292, EC 2.4.1.11). Catalysed by glycogen synthase: E4191_21350.
- D-Fructose <=> D-Fructose 6-phosphate. ATP + D-Fructose <=> ADP + D-Fructose 6-phosphate (R00760, EC 2.7.1.4). Catalysed by fructokinase: E4191_12565.
- UDP-glucose <=> Sucrose 6'-phosphate. UDP-glucose + D-Fructose 6-phosphate <=> UDP + Sucrose 6'-phosphate (R00766, EC 2.4.1.14). Catalysed by sucrose-phosphate synthase: E4191_09880.
- Sucrose <=> D-Fructose. Sucrose + H2O <=> D-Fructose + D-Glucose (R00801, EC 3.2.1.20). Catalysed by alpha-glucosidase: E4191_01000, E4191_15725.
- UDP-glucose <=> alpha,alpha'-Trehalose 6-phosphate. UDP-glucose + alpha-D-Glucose 6-phosphate <=> UDP + alpha,alpha'-Trehalose 6-phosphate (R02737, EC 2.4.1.15). Catalysed by trehalose 6-phosphate synthase: E4191_00950.
- alpha,alpha'-Trehalose 6-phosphate <=> alpha,alpha-Trehalose. alpha,alpha'-Trehalose 6-phosphate + H2O <=> alpha,alpha-Trehalose + Orthophosphate (R02778, EC 3.1.3.12). Catalysed by trehalose 6-phosphate phosphatase: otsB (E4191_00945).
- Links UDP-glucose and UDP-6-sulfoquinovose. UDP-glucose + Sulfite <=> UDP-6-sulfoquinovose + H2O (R05775, EC 3.13.1.1). Catalysed by UDP-sulfoquinovose synthase: E4191_04815.
- Prephytoene diphosphate <=> all-trans-Phytoene + Diphosphate (R07270, EC 2.5.1.32). Catalysed by 15-cis-phytoene synthase: E4191_05640, E4191_09190.
- Enzyme N6-(dihydrolipoyl)lysine + NAD+ <=> Enzyme N6-(lipoyl)lysine + NADH + H+ (R07618, EC 1.8.1.4). Catalysed by dihydrolipoyl dehydrogenase: lpdA, E4191_21750.

## Other genes on the map
- E4191_05205: pyruvate, phosphate dikinase [K01006; EC 2.7.9.1]
- plsX (E4191_13385): phosphate acyltransferase PlsX [K03621; EC 2.3.1.274]

## Modules complete in this genome
- Valine/isoleucine biosynthesis, pyruvate => valine / 2-oxobutanoate => isoleucine (M00019)
- Cysteine biosynthesis, serine => cysteine (M00021)
- Shikimate pathway, phosphoenolpyruvate + erythrose-4P => chorismate (M00022)
- Tryptophan biosynthesis, chorismate => tryptophan (M00023)
- C10-C20 isoprenoid biosynthesis, bacteria (M00364)
- C5 isoprenoid biosynthesis, non-mevalonate pathway (M00096)
- Lycopene biosynthesis, geranylgeranyl-PP => lycopene (M00097)
- Trehalose biosynthesis, D-glucose-1P => trehalose (M00565)
- Leucine biosynthesis, 2-oxoisovalerate => 2-oxoisocaproate (M00432)
- Astaxanthin biosynthesis, beta-carotene => astaxanthin (M01044)
- Zeaxanthin biosynthesis, lycopene => beta-carotene => zeaxanthin (M01045)

## Related pathways
- Glycolysis / Gluconeogenesis; Citrate cycle (TCA cycle); Pentose phosphate pathway; Ascorbate and aldarate metabolism; Ubiquinone and other terpenoid-quinone biosynthesis; Arginine biosynthesis; Purine metabolism; Alanine, aspartate and glutamate metabolism; Glycine, serine and threonine metabolism; Monobactam biosynthesis; Cysteine and methionine metabolism; Valine, leucine and isoleucine degradation; Valine, leucine and isoleucine biosynthesis; Lysine biosynthesis; Carbapenem biosynthesis; Histidine metabolism; Tryptophan metabolism; Phenylalanine, tyrosine and tryptophan biosynthesis; Novobiocin biosynthesis; Phosphonate and phosphinate metabolism; Cyanoamino acid metabolism; Starch and sucrose metabolism; Streptomycin biosynthesis; Polyketide sugar unit biosynthesis; Glycerophospholipid metabolism; Glyoxylate and dicarboxylate metabolism; Butanoate metabolism; Riboflavin metabolism; Pantothenate and CoA biosynthesis; Porphyrin metabolism; Terpenoid backbone biosynthesis; Carotenoid biosynthesis; Biosynthesis of various plant secondary metabolites
